Lactobacillus rhamnosus strain Lrh5 (Tjmoutinho/Lactobacillus): Arginine and proline metabolism
Organism: Lacticaseibacillus rhamnosus
12 reactions and 8 genes.
The model file names no subsystems; reactions are grouped by the subsystem or pathway that their identifiers have in BiGG, VMH, KEGG or MetaCyc, so a group may be only a fragment of its pathway.

1. ATP:L-glutamate 5-phosphotransferase (rxn00179_c), EC 2.7.2.11
   ATP + L-Glutamate <-> ADP + L-Glutamyl 5-phosphate  (cytosol)
   Genes: 47715_._154_._peg_._608

2. L-glutamate-5-semialdehyde:NADP+ 5-oxidoreductase (phosphorylating) (rxn02373_c), EC 1.2.1.41
   NADPH + H+ + L-Glutamyl 5-phosphate -> NADP + Phosphate + L-Glutamate5-semialdehyde  (cytosol)
   Genes: 47715_._154_._peg_._609

3. L-glutamate 5-semialdehyde dehydratase (spontaneous) (rxn02374_c)
   L-Glutamate5-semialdehyde -> H2O + H+ + 1-Pyrroline-5-carboxylate  (cytosol)

4. L-Proline:NADP+ 5-oxidoreductase (rxn00931_c), EC 1.5.1.2
   NADP + L-Proline <-> NADPH + 2 H+ + 1-Pyrroline-5-carboxylate  (cytosol)
   Genes: 47715_._154_._peg_._2002

5. L-Proline:NAD+ 5-oxidoreductase (rxn00929_c), EC 1.5.1.2
   NAD + L-Proline <-> NADH + 2 H+ + 1-Pyrroline-5-carboxylate  (cytosol)
   Genes: 47715_._154_._peg_._2002

6. L-Ornithine:2-oxo-acid aminotransferase (rxn00467_c), EC 2.6.1.13
   L-Glutamate + L-Glutamate5-semialdehyde -> 2-Oxoglutarate + Ornithine  (cytosol)

7. L-ornithine carboxy-lyase (putrescine-forming) (rxn00470_c), EC 4.1.1.17
   Ornithine + H+ -> CO2 + Putrescine  (cytosol)
   Genes: 47715_._154_._peg_._184 or 47715_._154_._peg_._2574

8. L-Arginine:4-aminobutanoate amidinotransferase (rxn01461_c), EC 2.1.4.1
   L-Arginine + GABA <-> Ornithine + 4-Guanidinobutanoate  (cytosol)
   Genes: 47715_._154_._peg_._1235

9. gamma-glutamyl-gamma aminobutyric acid dehydrogenase (rxn05127_c), EC 1.2.1.-
   H2O + NADP + gamma-glutamyl-gamma-butyraldehyde -> NADPH + 2 H+ + gamma-Glutamyl-GABA  (cytosol)
   Genes: 47715_._154_._peg_._2579

10. 4-Guanidinobutanamide amidohydrolase (rxn02275_c), EC 3.5.1.4
   H2O + 4-Guanidinobutanamide -> NH3 + 4-Guanidinobutanoate  (cytosol)
   Genes: 47715_._154_._peg_._194

11. 4-aminobutanal:NAD+ 1-oxidoreductase (rxn01851_c), EC 1.2.1.-, 1.2.1.19, 1.2.1.3
   H2O + NAD + 4-Aminobutanal -> NADH + 2 H+ + GABA  (cytosol)
   Genes: 47715_._154_._peg_._2579

12. rxn05126 (rxn05126_c), EC 1.2.1.-
   H2O + NAD + gamma-glutamyl-gamma-butyraldehyde -> NADH + 2 H+ + gamma-Glutamyl-GABA  (cytosol)
   Genes: 47715_._154_._peg_._2579